Glycolysis/gluconeogenesis in Acidaminococcus intestini RyC-MR95
Subsystem of panAcidaminococcus_intestini (opencobra/cobratoolbox), a genome-scale metabolic model of Acidaminococcus intestini RyC-MR95. It holds 21 reactions and 18 genes.

1. alcohol dehydrogenase (ethanol), EC 1.1.1.1, 1.1.1.71
   Ethanol + Nicotinamide adenine dinucleotide ⇌ Acetaldehyde + proton + Nicotinamide adenine dinucleotide - reduced  (cytosol)
   Genes: 568816.8.peg.45 or 568816.8.peg.1036

2. Aldehyde Dehydrogenase (Acetaldehyde, NAD), EC 1.2.1.3, 1.2.1.5
   Acetaldehyde + Water + Nicotinamide adenine dinucleotide → Acetate + 2 proton + Nicotinamide adenine dinucleotide - reduced  (cytosol)
   Genes: 568816.8.peg.2333

3. Enolase, EC 4.2.1.11
   D-Glycerate 2-phosphate ⇌ Water + Phosphoenolpyruvate  (cytosol)
   Genes: 568816.8.peg.1465

4. Pyruvate Kinase, EC 2.7.1.40
   ADP + proton + Phosphoenolpyruvate → ATP + Pyruvate  (cytosol)
   Genes: 568816.8.peg.1637

5. L-Lactate Dehydrogenase, EC 1.1.1.27
   L-lactate + Nicotinamide adenine dinucleotide ⇌ proton + Nicotinamide adenine dinucleotide - reduced + Pyruvate  (cytosol)
   Genes: 568816.8.peg.2385 or 568816.8.peg.498 or 568816.8.peg.815

6. phosphoenolpyruvate synthase, EC 2.7.9.2
   ATP + Water + Pyruvate → AMP + 2 proton + Phosphoenolpyruvate + hydrogenphosphate  (cytosol)
   Genes: 568816.8.peg.2141

7. fructose-1-phosphate kinase, EC 2.7.1.56
   ATP + D-Fructose 1-phosphate → ADP + D-Fructose 1,6-bisphosphate + proton  (cytosol)
   Genes: 568816.8.peg.1411

8. Fructose-Bisphosphate Aldolase, EC 4.1.2.13
   D-Fructose 1,6-bisphosphate ⇌ Dihydroxyacetone phosphate + Glyceraldehyde 3-phosphate  (cytosol)
   Genes: 568816.8.peg.1102

9. Triose-Phosphate Isomerase, EC 5.3.1.1
   Dihydroxyacetone phosphate ⇌ Glyceraldehyde 3-phosphate  (cytosol)
   Genes: 568816.8.peg.1467

10. Glyceraldehyde-3-Phosphate Dehydrogenase, EC 1.2.1.12, 1.2.1.59
   Glyceraldehyde 3-phosphate + Nicotinamide adenine dinucleotide + hydrogenphosphate ⇌ 3-Phospho-D-glyceroyl phosphate + proton + Nicotinamide adenine dinucleotide - reduced  (cytosol)
   Genes: 568816.8.peg.1468

11. Phosphoglycerate Kinase, EC 2.7.2.3
   3-Phospho-D-glycerate + ATP ⇌ 3-Phospho-D-glyceroyl phosphate + ADP  (cytosol)
   Genes: 568816.8.peg.1467

12. Fructose-Bisphosphatase, EC 3.1.3.11
   D-Fructose 1,6-bisphosphate + Water → D-Fructose 6-phosphate + hydrogenphosphate  (cytosol)
   Genes: 568816.8.peg.768

13. beta-D-Glucose 6-phosphate ketol-isomerase, EC 5.3.1.9
   beta-D-glucose 6-phosphate ⇌ D-Fructose 6-phosphate  (cytosol)
   Genes: 568816.8.peg.2051

14. Phosphofructokinase, EC 2.7.1.11
   ATP + D-Fructose 6-phosphate → ADP + D-Fructose 1,6-bisphosphate + proton  (cytosol)
   Genes: 568816.8.peg.2189

15. Glucose-6-Phosphate Isomerase, EC 5.3.1.9
   D-Glucose 6-phosphate ⇌ D-Fructose 6-phosphate  (cytosol)
   Genes: 568816.8.peg.2051

16. pyruvate dehydrogenase (dihydrolipoamide dehydrogenase)
   dihydrolipoamide + Nicotinamide adenine dinucleotide → proton + lipoamide + Nicotinamide adenine dinucleotide - reduced  (cytosol)
   Genes: 568816.8.peg.2148

17. Phosphofructokinase, EC 2.7.1.11, 2.7.1.144, 2.7.1.56
   ATP + D-Tagatose 6-phosphate → ADP + proton + D-Tagatose 1,6-biphosphate  (cytosol)
   Genes: 568816.8.peg.2189 or (568816.8.peg.1411)

18. Phosphoglycerate Mutase, EC 5.4.2.1, 5.4.2.11, 5.4.2.12
   D-Glycerate 2-phosphate ⇌ 3-Phospho-D-glycerate  (cytosol)
   Genes: 568816.8.peg.1466

19. Phosphoglucomutase, EC 5.4.2.2, 5.4.2.5, 5.4.2.8
   D-Glucose 1-phosphate ⇌ D-Glucose 6-phosphate  (cytosol)

20. alpha-D-Glucose 6-phosphate ketol-isomerase, EC 5.1.3.15, 5.3.1.9
   D-Glucose 6-phosphate ⇌ beta-D-glucose 6-phosphate  (cytosol)
   Genes: 568816.8.peg.2051

21. D-Glyceraldehyde:NAD+ Oxidoreductase Ec:1.2.1.3
   D-Glyceraldehyde + Water + Nicotinamide adenine dinucleotide ⇌ D-glycerate + 2 proton + Nicotinamide adenine dinucleotide - reduced  (cytosol)
   Genes: 568816.8.peg.2333

Genes: 568816.8.peg.45, 568816.8.peg.1036, 568816.8.peg.2333, 568816.8.peg.1465, 568816.8.peg.1102, 568816.8.peg.768, 568816.8.peg.1411, 568816.8.peg.2051, 568816.8.peg.1468, 568816.8.peg.2385, 568816.8.peg.498, 568816.8.peg.815, 568816.8.peg.2148, 568816.8.peg.2189, 568816.8.peg.1467, 568816.8.peg.1466, 568816.8.peg.2141, 568816.8.peg.1637